Oxidative Phosphorylation in an organism or community that the file does not name
Subsystem of iB21_1397 (pascalaldo/bigg_models_data), a genome-scale metabolic model of an organism or community that the file does not name. It holds 50 reactions and 95 genes.

1. ATP synthase (four protons for one ATP) (periplasm), EC 3.6.3.14
   4 H+ [periplasm] + ADP [cytosol] + Phosphate [cytosol] <=> H2O [cytosol] + ATP [cytosol] + 3 H+ [cytosol]
   Genes: ((B21_03564 and B21_03565 and B21_03566) and (B21_03559 and B21_03560 and B21_03561 and B21_03562 and B21_03563) and B21_03567) or ((B21_03564 and B21_03565 and B21_03566) and (B21_03559 and B21_03560 and B21_03561 and B21_03562 and B21_03563))

2. gamma-butyrobetainyl-CoA: carnitine CoA transferase, EC 2.8.3.21
   L-Carnitine + gamma-butyrobetainyl-CoA <=> L-Carnitinyl-CoA + gamma-butyrobetaine  (cytosol)
   Genes: caiB

3. carnitine-CoA racemase, EC 5.1.1
   L-Carnitinyl-CoA <=> D-carnitinyl-CoA  (cytosol)
   Genes: B21_00039

4. crotonobetainyl-CoA: carnitine CoA transferase, EC 2.8.3.21
   L-Carnitine + crotonobetainyl-CoA <=> crotonobetaine + L-Carnitinyl-CoA  (cytosol)
   Genes: caiB

5. Carnityl-CoA dehydratse, EC 4.2.1.149
   L-Carnitinyl-CoA <=> crotonobetainyl-CoA + H2O  (cytosol)
   Genes: B21_00039

6. Crotonobetaine-CoA Ligase
   ATP + crotonobetaine + CoA => ADP + crotonobetainyl-CoA + Phosphate  (cytosol)
   Genes: B21_00040

7. Carnitine-CoA Ligase
   CoA + ATP + L-Carnitine => L-Carnitinyl-CoA + ADP + Phosphate  (cytosol)
   Genes: B21_00040

8. D-Carnitine-CoA Ligase
   CoA + ATP + D-Carnitine => Phosphate + ADP + D-carnitinyl-CoA  (cytosol)
   Genes: B21_00040

9. cytochrome oxidase bd (ubiquinol-8: 2 protons) (periplasm)
   Ubiquinol-8 [cytosol] + 0.5 O2 [cytosol] + 2 H+ [cytosol] => H2O [cytosol] + Ubiquinone-8 [cytosol] + 2 H+ [periplasm]
   Genes: (B21_00988 and B21_00989) or (B21_00681 and B21_00682)

10. cytochrome oxidase bo3 (ubiquinol-8: 4 protons) (periplasm)
   Ubiquinol-8 [cytosol] + 0.5 O2 [cytosol] + 4 H+ [cytosol] => H2O [cytosol] + Ubiquinone-8 [cytosol] + 4 H+ [periplasm]
   Genes: B21_00384 and B21_00385 and B21_00386 and B21_00387

11. formate dehydrogenase (quinone-8) (periplasm)
   Ubiquinone-8 [cytosol] + Formate [periplasm] + 2 H+ [cytosol] => Ubiquinol-8 [cytosol] + CO2 [periplasm] + H+ [periplasm]
   Genes: (B21_03726 and B21_03727 and B21_01444) or (B21_01444 and B21_01445 and B21_01446)

12. glycerol-3-phosphate dehydrogenase (ubiquinone-8)
   Ubiquinone-8 + Glycerol 3-phosphate => Ubiquinol-8 + Dihydroxyacetone phosphate  (cytosol)
   Genes: (B21_02126 and B21_02127 and B21_02128) or B21_03229

13. Glucose dehydrogenase (ubiquinone-8 as acceptor) (periplasm)
   H2O [periplasm] + Ubiquinone-8 [cytosol] + D-Glucose [periplasm] => Ubiquinol-8 [cytosol] + H+ [periplasm] + D-Gluconate [periplasm]
   Genes: B21_00122 or B21_00821

14. hydrogenase (ubiquinone-8: 2 protons) (periplasm)
   Ubiquinone-8 [cytosol] + H2 [cytosol] + 2 H+ [cytosol] => Ubiquinol-8 [cytosol] + 2 H+ [periplasm]
   Genes: (B21_00982 and B21_00983 and B21_00984) or (B21_02819 and B21_02820 and B21_02821 and B21_02822) or (B21_02534 and B21_02535 and B21_02536 and B21_02537 and B21_02538 and B21_02539)

15. L-Lactate dehydrogenase (ubiquinone)
   Ubiquinone-8 + L-Lactate => Ubiquinol-8 + Pyruvate  (cytosol)
   Genes: B21_03414 or (B21_00266 and B21_00267 and B21_00268)

16. pyruvate oxidase
   Pyruvate + H2O + Ubiquinone-8 => Acetate + Ubiquinol-8 + CO2  (cytosol)
   Genes: B21_00882

17. D-lactate dehydrogenase
   D-Lactate + Ubiquinone-8 => Ubiquinol-8 + Pyruvate  (cytosol)
   Genes: B21_02021

18. NADH dehydrogenase (ubiquinone-8 & 3 protons) (periplasm), EC 1.6.5.3
   NADH [cytosol] + Ubiquinone-8 [cytosol] + 4 H+ [cytosol] => Ubiquinol-8 [cytosol] + 3 H+ [periplasm] + NAD+ [cytosol]
   Genes: B21_02161 and B21_02162 and B21_02163 and B21_02164 and B21_02165 and B21_02166 and B21_02167 and B21_02168 and B21_02169 and B21_02170 and B21_02171 and B21_02172 and B21_02173

19. NADH dehydrogenase (ubiquinone-8 )
   NADH + Ubiquinone-8 + H+ => Ubiquinol-8 + NAD+  (cytosol)
   Genes: B21_01113

20. NADPH Quinone Reductase (Ubiquinone-8)
   H+ + Ubiquinone-8 + NADPH => Ubiquinol-8 + NADP+  (cytosol)
   Genes: B21_02850

21. NAD transhydrogenase, EC 1.6.1.1, 1.6.1.2, 1.6.1.3
   NADPH + NAD+ => NADH + NADP+  (cytosol)
   Genes: B21_03796 or (B21_01561 and B21_01562)

22. Nitrate reductase (Ubiquinol-8) (periplasm)
   Nitrate [cytosol] + Ubiquinol-8 [cytosol] + 2 H+ [cytosol] => H2O [cytosol] + Nitrite [cytosol] + Ubiquinone-8 [cytosol] + 2 H+ [periplasm]
   Genes: (B21_01435 and B21_01436 and B21_01437 and B21_01438) or (B21_01212 and B21_01213 and B21_01214 and B21_01215)

23. nitrite Reductase (NADH), EC 1.7.1.15, 1.7.1.4
   3 NADH + Nitrite + 5 H+ => 2 H2O + Ammonium + 3 NAD+  (cytosol)
   Genes: B21_03168 and B21_03169

24. polyphosphate kinase
   ATP + Diphosphate <=> ADP + Inorganic triphosphate  (cytosol)
   Genes: B21_02355

25. polyphosphate kinase
   ATP + Phosphate <=> Diphosphate + ADP  (cytosol)
   Genes: B21_02355

26. quinol monooxygenase (Ubiquinol-8)
   Ubiquinol-8 + 2 O2 => Ubiquinone-8 + 2 Superoxide anion + 2 H+  (cytosol)
   Genes: B21_02851

27. succinate dehydrogenase (irreversible)
   Ubiquinone-8 + Succinate => Ubiquinol-8 + Fumarate  (cytosol)
   Genes: B21_00670 and B21_00671 and B21_00672 and B21_00673

28. NAD(P) transhydrogenase (periplasm), EC 1.6.1.1
   NADH [cytosol] + 2 H+ [periplasm] + NADP+ [cytosol] => 2 H+ [cytosol] + NADPH [cytosol] + NAD+ [cytosol]
   Genes: B21_01561 and B21_01562

29. thioredoxin reductase (NADPH), EC 1.6.4.5, 1.8.1.9
   NADPH + Oxidized thioredoxin + H+ => NADP+ + Reduced thioredoxin  (cytosol)
   Genes: (B21_03608 and B21_00899) or (B21_00899 and B21_02440)

30. cytochrome oxidase bd (menaquinol-8: 2 protons) (periplasm)
   0.5 O2 [cytosol] + 2 H+ [cytosol] + Menaquinol 8 [cytosol] => H2O [cytosol] + Menaquinone 8 [cytosol] + 2 H+ [periplasm]
   Genes: B21_00988 and B21_00989

31. Formate Dehydrogenase (menaquinone-8) (periplasm)
   Formate [periplasm] + Menaquinone 8 [cytosol] + 2 H+ [cytosol] => CO2 [periplasm] + H+ [periplasm] + Menaquinol 8 [cytosol]
   Genes: (B21_01444 and B21_01445 and B21_01446) or (B21_03726 and B21_03727 and B21_01444)

32. Dimethyl sulfoxide reductase (Menaquinol 8)
   Dimethyl sulfoxide + Menaquinol 8 => H2O + Menaquinone 8 + Dimethyl sulfide  (cytosol)
   Genes: B21_01546 and B21_01547 and B21_01548 and B21_01549

33. glycerol-3-phosphate dehydrogenase (menaquinone-8)
   Menaquinone 8 + Glycerol 3-phosphate => Dihydroxyacetone phosphate + Menaquinol 8  (cytosol)
   Genes: B21_02126 and B21_02127 and B21_02128

34. Dimethyl sulfoxide reductase (Menaquinol 8) (periplasm)
   Dimethyl sulfoxide [periplasm] + Menaquinol 8 [cytosol] => H2O [periplasm] + Menaquinone 8 [cytosol] + Dimethyl sulfide [periplasm]
   Genes: B21_01831 and B21_01833

35. Hydrogenase (menaquinone8: 2 protons) (periplasm)
   Menaquinone 8 [cytosol] + H2 [cytosol] + 2 H+ [cytosol] => 2 H+ [periplasm] + Menaquinol 8 [cytosol]
   Genes: (B21_00982 and B21_00983 and B21_00984) or (B21_02819 and B21_02820 and B21_02821 and B21_02822)

36. Nitrate reductase (Menaquinol-8) (periplasm)
   Nitrate [cytosol] + 2 H+ [cytosol] + Menaquinol 8 [cytosol] => Menaquinone 8 [cytosol] + H2O [cytosol] + Nitrite [cytosol] + 2 H+ [periplasm]
   Genes: (B21_01435 and B21_01436 and B21_01437 and B21_01438) or (B21_01212 and B21_01213 and B21_01214 and B21_01215)

37. L-Lactate dehydrogenase (menaquinone)
   Menaquinone 8 + L-Lactate => Pyruvate + Menaquinol 8  (cytosol)
   Genes: B21_03414 or (B21_00266 and B21_00267 and B21_00268)

38. quinol monooxygenase (menaquinol 8)
   2 O2 + Menaquinol 8 => Menaquinone 8 + 2 Superoxide anion + 2 H+  (cytosol)
   Genes: B21_02851

39. NADH dehydrogenase (menaquinone-8 & 0 protons)
   NADH + Menaquinone 8 + H+ => NAD+ + Menaquinol 8  (cytosol)
   Genes: B21_01113

40. Trimethylamine N-oxide reductase (menaquinol 8)
   H+ + Trimethylamine N-oxide + Menaquinol 8 => Menaquinone 8 + H2O + trimethylamine  (cytosol)
   Genes: B21_01546 and B21_01547 and B21_01548 and B21_01549

41. NADH dehydrogenase (menaquinone-8 & 3 protons) (periplasm), EC 1.6.5.3
   NADH [cytosol] + Menaquinone 8 [cytosol] + 4 H+ [cytosol] => 3 H+ [periplasm] + NAD+ [cytosol] + Menaquinol 8 [cytosol]
   Genes: B21_02161 and B21_02162 and B21_02163 and B21_02164 and B21_02165 and B21_02166 and B21_02167 and B21_02168 and B21_02169 and B21_02170 and B21_02171 and B21_02172 and B21_02173

42. Trimethylamine N-oxide reductase (menaquinol 8) (periplasm)
   Trimethylamine N-oxide [periplasm] + H+ [periplasm] + Menaquinol 8 [cytosol] => trimethylamine [periplasm] + Menaquinone 8 [cytosol] + H2O [periplasm]
   Genes: (B21_01006 and B21_01007) or (B21_01831 and B21_01833)

43. NADPH Quinone Reductase (Menaquinone-8)
   H+ + Menaquinone 8 + NADPH => NADP+ + Menaquinol 8  (cytosol)
   Genes: B21_02850

44. Dimethyl sulfoxide reductase (Demethylmenaquinol 8) (periplasm)
   Dimethyl sulfoxide [periplasm] + 2-Demethylmenaquinol 8 [cytosol] => H2O [periplasm] + Dimethyl sulfide [periplasm] + 2-Demethylmenaquinone 8 [cytosol]
   Genes: B21_01831 and B21_01833

45. glycerol-3-phosphate dehydrogenase (demethylmenaquinone-8), EC 1.1.99.5
   Glycerol 3-phosphate + 2-Demethylmenaquinone 8 => 2-Demethylmenaquinol 8 + Dihydroxyacetone phosphate  (cytosol)
   Genes: B21_02126 and B21_02127 and B21_02128

46. Trimethylamine N-oxide reductase (demethylmenaquinol 8) (periplasm)
   2-Demethylmenaquinol 8 [cytosol] + Trimethylamine N-oxide [periplasm] + H+ [periplasm] => H2O [periplasm] + trimethylamine [periplasm] + 2-Demethylmenaquinone 8 [cytosol]
   Genes: (B21_01006 and B21_01007) or (B21_01831 and B21_01833)

47. Hydrogenase (Demethylmenaquinone-8: 2 protons) (periplasm), EC 1.18.99.1
   H2 [cytosol] + 2 H+ [cytosol] + 2-Demethylmenaquinone 8 [cytosol] => 2 H+ [periplasm] + 2-Demethylmenaquinol 8 [cytosol]
   Genes: (B21_00982 and B21_00983 and B21_00984) or (B21_02819 and B21_02820 and B21_02821 and B21_02822)

48. NADH dehydrogenase (demethylmenaquinone-8 & 3 protons) (periplasm), EC 1.6.5.3
   NADH [cytosol] + 2-Demethylmenaquinone 8 [cytosol] + 4 H+ [cytosol] => 2-Demethylmenaquinol 8 [cytosol] + 3 H+ [periplasm] + NAD+ [cytosol]
   Genes: B21_02161 and B21_02162 and B21_02163 and B21_02164 and B21_02165 and B21_02166 and B21_02167 and B21_02168 and B21_02169 and B21_02170 and B21_02171 and B21_02172 and B21_02173

49. NADH dehydrogenase (demethylmenaquinone-8 & 0 protons)
   NADH + H+ + 2-Demethylmenaquinone 8 => 2-Demethylmenaquinol 8 + NAD+  (cytosol)
   Genes: B21_01113

50. NADPH Quinone Reductase (2-Demethylmenaquinone-8)
   NADPH + H+ + 2-Demethylmenaquinone 8 => 2-Demethylmenaquinol 8 + NADP+  (cytosol)
   Genes: B21_02850

Genes: B21_03564, B21_03565, B21_03566, B21_03559, B21_03560, B21_03561, B21_03562, B21_03563, B21_03567, caiB, B21_00040, B21_00039, B21_00988, B21_00989, B21_00681, B21_00682, B21_00384, B21_00385, B21_00386, B21_00387, B21_01546, B21_01547, B21_01548, B21_01549, B21_01831, B21_01833, B21_03726, B21_03727, B21_01444, B21_01445, B21_01446, B21_02126, B21_02127, B21_02128, B21_03229, B21_00122, B21_00821, B21_00982, B21_00983, B21_00984, B21_02819, B21_02820, B21_02821, B21_02822, B21_02534, B21_02535, B21_02536, B21_02537, B21_02538, B21_02539, B21_03414, B21_00266, B21_00267, B21_00268, B21_02021, B21_01113, B21_02161, B21_02162, B21_02163, B21_02164, B21_02165, B21_02166, B21_02167, B21_02168, B21_02169, B21_02170, B21_02171, B21_02172, B21_02173, B21_02850, B21_03796, B21_01561, B21_01562, B21_01435, B21_01436, B21_01437, B21_01438, B21_01212, B21_01213, B21_01214, B21_01215, B21_03168, B21_03169, B21_00882, B21_02355, B21_02851, B21_00670, B21_00671, B21_00672, B21_00673, B21_01006, B21_01007, B21_03608, B21_00899, B21_02440